Cardiolipin Biosynthesis CL(a-13:0/a-13:0/a-13:0/a-15:0)[rac] (SMP0356178)

Organism: Homo sapiens
Category: Metabolite Pathway / Metabolic

Reactions among these elements:
1. Dihydroxyacetone phosphate + NADH => Glycerol 3-phosphate + NAD; catalysed by Glycerol-3-phosphate dehydrogenase [NAD(+)], cytoplasmic (GPD1)
2. Anteisotridecanoyl-CoA + Glycerol 3-phosphate => Coenzyme A + LysoPA(a-13:0/0:0); catalysed by Glycerol-3-phosphate acyltransferase (GPAM)
3. LysoPA(a-13:0/0:0) + Anteisotridecanoyl-CoA => PA(a-13:0/a-13:0) + Coenzyme A; catalysed by 1-Acyl-sn-glycerol-3-phosphate acyltransferase epsilon (AGPAT5)
4. Cytidine triphosphate + PA(a-13:0/a-13:0) => Pyrophosphate + CDP-DG(a-13:0/a-13:0); catalysed by Phosphatidate cytidylyltransferase 2 (CDS2)
5. CDP-DG(a-13:0/a-13:0) + Glycerol 3-phosphate => PGP(a-13:0/a-13:0) + Cytidine monophosphate; catalysed by CDP-diacylglycerol--glycerol-3-phosphate 3-phosphatidyltransferase, mitochondrial (PGS1)

Proteins:
Glycerol-3-phosphate dehydrogenase [NAD(+)], cytoplasmic (GPD1, P21695); 1-Acyl-sn-glycerol-3-phosphate acyltransferase epsilon (AGPAT5, Q9NUQ2); Phosphatidate cytidylyltransferase 2 (CDS2, O95674); CDP-diacylglycerol--glycerol-3-phosphate 3-phosphatidyltransferase, mitochondrial (PGS1, Q32NB8); Phosphatidylglycerophosphatase and protein-tyrosine phosphatase 1 (PTPMT1, Q8WUK0); Cardiolipin synthase (CRLS1, Q9UJA2); Glycerol-3-phosphate acyltransferase

Genes in the diagram:
GPAM

Metabolites:
Anteisotridecanoyl-CoA; CDP-DG(a-13:0/a-13:0); CDP-DG(a-13:0/a-15:0); Coenzyme A; Cytidine monophosphate; Cytidine triphosphate; Dihydroxyacetone phosphate; Glycerol 3-phosphate; Hydrogen Ion; LysoPA(a-13:0/0:0); NAD; NADH; PA(a-13:0/a-13:0); PG(16:0/16:0); PGP(a-13:0/a-13:0); Phosphate; Pyrophosphate; Water

Description:
Cardiolipin (CL) is an important component of the inner mitochondrial membrane where it constitutes about 20% of the total lipid composition. It is essential for the optimal function of numerous enzymes that are involved in mitochondrial energy metabolism (Wikipedia). Cardiolipin biosynthesis occurs mainly in the mitochondria, but there also exists an alternative synthesis route for CDP-diacylglycerol that takes place in the endoplasmic reticulum. This second route may supplement this pathway. All membrane-localized enzymes are coloured dark green in the image. First, dihydroxyacetone phosphate (or glycerone phosphate) from glycolysis is used by the cytosolic enzyme glycerol-3-phosphate dehydrogenase [NAD(+)] to synthesize sn-glycerol 3-phosphate. Second, the mitochondrial outer membrane enzyme glycerol-3-phosphate acyltransferase esterifies an acyl-group to the sn-1 position of sn-glycerol 3-phosphate to form 1-acyl-sn-glycerol 3-phosphate (lysophosphatidic acid or LPA). Third, the enzyme 1-acyl-sn-glycerol-3-phosphate acyltransferase converts LPA into phosphatidic acid (PA or 1,2-diacyl-sn-glycerol 3-phosphate) by esterifying an acyl-group to the sn-2 position of the glycerol backbone. PA is then transferred to the inner mitochondrial membrane to continue cardiolipin synthesis. Fourth, magnesium-dependent phosphatidate cytidylyltransferase catalyzes the conversion of PA into CDP-diacylglycerol. Fifth, CDP-diacylglycerol--glycerol-3-phosphate 3-phosphatidyltransferase synthesizes phosphatidylglycerophosphate (PGP). Sixth, phosphatidylglycerophosphatase and protein-tyrosine phosphatase dephosphorylates PGP to form phosphatidylglycerol (PG). Last, cardiolipin synthase catalyzes the synthesis of cardiolipin by transferring a phosphatidyl group from a second CDP-diacylglycerol to PG. It requires a divalent metal cation cofactor.

References:
PMID 16678169, PMID 21173190, PMID 22409430, PMID 16460752, PMID 24549054, PMID 7772607, PMID 14702039, PMID 17974005